Biosynthesis of nucleotide sugars - Staphylococcus aureus subsp. aureus USA300_TCH1516 (CA-MRSA)
KEGG pathway sax01250
Organism: Staphylococcus aureus subsp. aureus USA300_TCH1516 (CA-MRSA) (Prokaryotes > Bacteria > Bacilli > Staphylococcus)
Derived from the reference map by orthology, which does not show that the pathway is active here.
Class: Pathway map

[UDP-Glc biosynthesis, Glc => UDP-Glc (module M00549, complete in this genome)]
1) alpha-D-Glucose => alpha-D-Glucose 6-phosphate. ATP + alpha-D-Glucose <=> ADP + alpha-D-Glucose 6-phosphate (R01786, EC 2.7.1.2). Catalysed by glucokinase: glcK (USA300HOU_1549).
2) alpha-D-Glucose 6-phosphate => D-Glucose 1-phosphate. D-Glucose 1-phosphate <=> alpha-D-Glucose 6-phosphate (R00959, EC 5.4.2.2). Catalysed by phosphoglucomutase: USA300HOU_2482.
3) D-Glucose 1-phosphate => UDP-glucose. UTP + D-Glucose 1-phosphate <=> Diphosphate + UDP-glucose (R00289, EC 2.7.7.9). Catalysed by UTP--glucose-1-phosphate uridylyltransferase: galU (USA300HOU_2489).

[UDP-ManNAcA biosynthesis, UDP-GlcNAc => UDP-ManNAcA (module M01014, complete in this genome)]
1) UDP-N-acetyl-alpha-D-glucosamine <=> UDP-N-acetyl-D-mannosamine (R00420, EC 5.1.3.14). Catalysed by UDP-N-acetylglucosamine 2-epimerase (non-hydrolysing): cap5P (USA300HOU_0178), mnaA (USA300HOU_2101).
2) UDP-N-acetyl-D-mannosamine => UDP-N-acetyl-D-mannosaminouronate. UDP-N-acetyl-D-mannosamine + 2 NAD+ + H2O <=> UDP-N-acetyl-D-mannosaminouronate + 2 NADH + 2 H+ (R03317, EC 1.1.1.336). Catalysed by UDP-N-acetyl-D-mannosaminuronic acid dehydrogenase: cap5O (USA300HOU_0177).

[UDP-MurNAc biosynthesis, Fru-6P => UDP-MurNAc (module M00995, partly present)]
1) D-Fructose 6-phosphate => D-Glucosamine 6-phosphate. L-Glutamine + D-Fructose 6-phosphate <=> L-Glutamate + D-Glucosamine 6-phosphate (R00768, EC 2.6.1.16). Catalysed by glutamine---fructose-6-phosphate transaminase (isomerizing): glmS (USA300HOU_2145).
2) D-Glucosamine 6-phosphate => alpha-D-Glucosamine 1-phosphate. alpha-D-Glucosamine 1-phosphate <=> D-Glucosamine 6-phosphate (R02060, EC 5.4.2.10). Catalysed by phosphoglucosamine mutase: glmM (USA300HOU_2151).
3) alpha-D-Glucosamine 1-phosphate => N-Acetyl-alpha-D-glucosamine 1-phosphate. Reaction R05332. No gene is listed for this step.
4) N-Acetyl-alpha-D-glucosamine 1-phosphate => UDP-N-acetyl-alpha-D-glucosamine. Reaction R00416. No gene is listed for this step.
5) UDP-N-acetyl-alpha-D-glucosamine => UDP-N-acetyl-3-(1-carboxyvinyl)-D-glucosamine. Phosphoenolpyruvate + UDP-N-acetyl-alpha-D-glucosamine <=> UDP-N-acetyl-3-(1-carboxyvinyl)-D-glucosamine + Orthophosphate (R00660, EC 2.5.1.7). Catalysed by UDP-N-acetylglucosamine 1-carboxyvinyltransferase: murA (USA300HOU_2090), murZ (USA300HOU_2112).
6) UDP-N-acetyl-3-(1-carboxyvinyl)-D-glucosamine => UDP-N-acetylmuramate. UDP-N-acetylmuramate + NAD+ <=> UDP-N-acetyl-3-(1-carboxyvinyl)-D-glucosamine + NADH + H+ (R03191, EC 1.3.1.98). Catalysed by UDP-N-acetylmuramate dehydrogenase: murB (USA300HOU_0764). Alternatively: UDP-N-acetylmuramate + NADP+ <=> UDP-N-acetyl-3-(1-carboxyvinyl)-D-glucosamine + NADPH + H+ (R03192, EC 1.3.1.98). Catalysed by UDP-N-acetylmuramate dehydrogenase: murB.

[UDP-L-FucNAc biosynthesis, UDP-GlcNAc => UDP-L-FucNAc (module M00923, partly present)]
1) UDP-N-acetyl-alpha-D-glucosamine => UDP-2-acetamido-2,6-dideoxy-beta-L-arabino-hexos-4-ulose. UDP-N-acetyl-alpha-D-glucosamine <=> UDP-2-acetamido-2,6-dideoxy-beta-L-arabino-hexos-4-ulose + H2O (R09697, EC 4.2.1.115). Catalysed by UDP-N-acetylglucosamine 4,6-dehydratase: cap5E (USA300HOU_0167).
2) UDP-2-acetamido-2,6-dideoxy-beta-L-arabino-hexos-4-ulose <=> UDP-2-acetamido-2,6-dideoxy-beta-L-lyxo-4-hexulose (R12553, EC 1.1.1.367). Catalysed by UDP-2-acetamido-2,6-beta-L-arabino-hexul-4-ose reductase: cap5F (USA300HOU_0168).
3) UDP-2-acetamido-2,6-dideoxy-beta-L-lyxo-4-hexulose => UDP-2-acetamido-2,6-dideoxy-beta-L-talose. UDP-2-acetamido-2,6-dideoxy-beta-L-lyxo-4-hexulose + NADPH + H+ <=> UDP-2-acetamido-2,6-dideoxy-beta-L-talose + NADP+ (R12552, EC 1.1.1.367). Catalysed by UDP-2-acetamido-2,6-beta-L-arabino-hexul-4-ose reductase: cap5F.
4) UDP-2-acetamido-2,6-dideoxy-beta-L-talose <=> UDP-N-acetyl-beta-L-fucosamine. Reaction R10676. No gene is listed for this step.

[Further reactions]
  D-Fructose 6-phosphate <=> D-Mannose 6-phosphate. D-Mannose 6-phosphate <=> D-Fructose 6-phosphate (R00772, EC 5.3.1.8). Catalysed by mannose-6-phosphate isomerase: manA1 (USA300HOU_2132), manA2 (USA300HOU_2642).
  UDP-glucose <=> UDP-alpha-D-galactose (R00291, EC 5.1.3.2). Catalysed by UDP-glucose 4-epimerase: galE (USA300HOU_0140).
  alpha-D-Glucose 6-phosphate <=> D-Fructose 6-phosphate (R13199, EC 5.3.1.9). Catalysed by glucose-6-phosphate isomerase: pgi (USA300HOU_0921).
  D-Fructose => D-Fructose 6-phosphate. ATP + D-Fructose <=> ADP + D-Fructose 6-phosphate (R00760, EC 2.7.1.4). Catalysed by fructokinase: frk (USA300HOU_2037).

[Modules complete in this genome]
  UDP-Glc biosynthesis, Glc => UDP-Glc (M00549)
  UDP-ManNAcA biosynthesis, UDP-GlcNAc => UDP-ManNAcA (M01014)
